1260222.3 (emmamglass/Bacterial_Pathogens_GENRE_Database): Folate biosynthesis
Organism: Chlamydia trachomatis IU824
11 reactions and 5 genes.
The model file names no subsystems; reactions are grouped by the subsystem or pathway that their identifiers have in BiGG, VMH, KEGG or MetaCyc, so a group may be only a fragment of its pathway.
The model names genes by KEGG entries, such as ctrd:SOTOND1_00652. These are probably homologs, not this organism's own genes.

reaction | equation | compartment | EC | gene rule | PMID
rxn30368_c: Dihydroneopterin Aldolase | Dihydroneopterin <-> 6-hydroxymethyl dihydropterin + Glycolaldehyde | cytosol | 4.1.2.25 | ctrd:SOTOND1_00652 | -
rxn30396_c: 2-amino-4-hydroxy-6-hydroxymethyldihydropteridine diphosphokinase | ATP + 6-hydroxymethyl dihydropterin <-> 2-Amino-4-hydroxy-6-hydroxymethyl-7-8-dihydropteridinediphosphate + AMP + 2 H+ | cytosol | 2.7.6.3 | ctrd:SOTOND1_00651 | -
rxn30380_c: (2-amino-4-hydroxy-7,8-dihydropteridin-6-yl)methyl-diphosphate:4-aminobenzoate 2-amino-4-hydroxydihydropteridine-6-methenyltransferase | ABEE + 2-Amino-4-hydroxy-6-hydroxymethyl-7-8-dihydropteridinediphosphate -> PPi + Dihydropteroate | cytosol | 2.5.1.15 | ctrd:SOTOND1_00651 | -
rxn19488_c: 7,8-dihydrofolate synthetase | Dihydropteroate + ATP + L-Glutamate -> Dihydrofolate + ADP + Phosphate + H+ | cytosol | 6.3.2.12, 6.3.2.17 | ctrd:SOTOND1_00649 | -
rxn30369_c: 2-Amino-4-hydroxy-6-hydroxymethyl-7,8-dihydropteridine:4- | ABEE + 6-hydroxymethyl dihydropterin <-> H2O + Dihydropteroate | cytosol | 2.5.1.15 | ctrd:SOTOND1_00651 | -
rxn00302_c: Gtp 8,9-Hydrolase | H2O + GTP -> Formamidopyrimidine nucleoside triphosphate + H+ | cytosol | 3.5.4.16 | fpd:CTM68_01020 or wsu:WS2117 | -
rxn03419_c: Formamidopyrimidine Nucleoside Triphosphate Amidohydrolase | H2O + Formamidopyrimidine nucleoside triphosphate <-> 2,5-Diaminopyrimidine nucleoside triphosphate + Formate + H+ | cytosol | 3.5.4.16 | fpd:CTM68_01020 or wsu:WS2117 | -
rxn03421_c: 2,5-Diaminopyrimidine Nucleoside Triphosphate Mutase | 2,5-Diaminopyrimidine nucleoside triphosphate <-> 2,5-Diamino-6-(5'-triphosphoryl-3',4'-trihydroxy-2'-oxopentyl)- amino-4-oxopyrimidine | cytosol | 3.5.4.16 | fpd:CTM68_01020 or wsu:WS2117 | -
rxn03174_c: 2-Amino-4-Hydroxy-6-(Erythro-1,2,3-Trihydroxypropyl) Dihydropteridine Triphosphate Hydrolase | 2,5-Diamino-6-(5'-triphosphoryl-3',4'-trihydroxy-2'-oxopentyl)- amino-4-oxopyrimidine -> 7,8-Dihydroneopterin 3'-triphosphate + H2O | cytosol | 3.5.4.16 | fpd:CTM68_01020 or wsu:WS2117 | -
rxn30129_c: Folylpolyglutamate synthase | ATP + L-Glutamate + Tetrahydrofolate <-> THF-L-glutamate + ADP + Phosphate + H+ | cytosol | 6.3.2.17 | ctrd:SOTOND1_00649 | -
rxn15454_c: Tetrahydrofolyl-[Glu](n):L-glutamate gamma-ligase (ADP-forming) | ATP + L-Glutamate <-> ADP + Phosphate + THF-L-glutamate | cytosol | 6.3.2.17 | ctrd:SOTOND1_00649 | -

Genes: ctrd:SOTOND1_00652, fpd:CTM68_01020, wsu:WS2117, ctrd:SOTOND1_00649, ctrd:SOTOND1_00651